One subsystem of 1167 (emmaatlls/git_repository_emma), a genome-scale metabolic model of an organism or community that the file does not name: 11 reactions and 13 genes.
The model file names no subsystems; reactions are grouped by the subsystem or pathway that their identifiers have in BiGG, VMH, KEGG or MetaCyc, so a group may be only a fragment of its pathway.

- L-Alanine <=> D-Alanine in the cytosol. Alanine racemase (EC 5.1.1.1), encoded by BDLOJB_00431 or BDLOJB_02795.
- D-Alanine + FAD + H2O => FADH2 + Ammonium + Pyruvate in the cytosol. D-Amino acid dehydrogenase (EC 1.4.99.1), encoded by BDLOJB_03381.
- 2-Oxoglutarate + L-Alanine <=> L-Glutamate + Pyruvate in the cytosol. L-alanine transaminase (EC 2.6.1.2), encoded by BDLOJB_02024 or BDLOJB_03966.
- 2-Oxoglutarate + L-Aspartate <=> L-Glutamate + Oxaloacetate in the cytosol. Aspartate transaminase (EC 2.6.1.1), encoded by BDLOJB_01392 or BDLOJB_03270 or BDLOJB_03966.
- L-Asparagine + H2O => L-Aspartate + Ammonium in the periplasm. L-asparaginase (EC 3.5.1.1, 3.5.1.38, 3.5.5.4), encoded by BDLOJB_02759.
- D-Aspartate <=> L-Aspartate in the cytosol. Aspartate racemase (EC 5.1.1.13), encoded by BDLOJB_04193.
- L-Aspartate + ATP + L-Glutamine + H2O => AMP + L-Asparagine + L-Glutamate + H+ + Diphosphate in the cytosol. Asparagine synthase (glutamine-hydrolysing) (EC 6.3.5.4), encoded by BDLOJB_03954 or BDLOJB_03955.
- L-Asparagine + H2O => L-Aspartate + Ammonium in the cytosol. L-asparaginase (EC 3.5.1.1, 3.5.1.38, 3.5.5.4), encoded by BDLOJB_02759.
- L-Aspartate + ATP + Ammonium => AMP + L-Asparagine + H+ + Diphosphate in the cytosol. Asparagine synthetase (EC 6.3.1.1, 6.3.5.4), encoded by BDLOJB_03954.
- L-Aspartate + H2O + O2 => Hydrogen peroxide + Ammonium + Oxaloacetate in the cytosol. L-aspartate oxidase (EC 1.4.3.16, 1.4.3.2), encoded by BDLOJB_00616.
- L-Aspartate => Fumarate + Ammonium in the cytosol. L-aspartase (EC 4.3.1.1), encoded by BDLOJB_04483.

Genes: BDLOJB_00431, BDLOJB_02795, BDLOJB_02024, BDLOJB_03966, BDLOJB_02759, BDLOJB_03954, BDLOJB_03955, BDLOJB_00616, BDLOJB_04193, BDLOJB_04483, BDLOJB_01392, BDLOJB_03270, BDLOJB_03381

Subsystem: Alanine and Aspartate Metabolism